AGORA2 Klebsiella pneumoniae UHKPC27, a genome-scale metabolic model of Klebsiella pneumoniae UHKPC27: subsystems with one or two reactions
Reactions are grouped by the subsystem they have in other AGORA2 strains.

Biosynthesis of 12-, 14- and 16-membered macrolides
1. 10-deoxymethymycin,reduced ferredoxin:oxygen oxidoreductase (methymycin-forming) (10DMMCNFDOR)
   10-Deoxymethymycin + H+ + NADPH + O2 -> H2O + Methymycin + NADP+  (cytoplasm)
   Genes: WP_004151384.1
2. 10-deoxymethymycin,reduced ferredoxin:oxygen oxidoreductase (neomethymycin-forming) (DOMFDOR)
   10-Deoxymethymycin + H+ + NADPH + O2 -> H2O + NADP+ + Neomethymycin  (cytoplasm)
   Genes: WP_004151384.1

Polycyclic aromatic hydrocarbon degradation
1. Salicylate hydroxylase (EC 1.14.13.1) (1H2NPTH)
   1-Hydroxy-2-naphthoate + 2 H+ + NADH + O2 -> 1,2-Naphthalenediol + CO2 + H2O + NAD+  (cytoplasm)
   Genes: HK58_RS00825
2. salicylate,NADH:oxygen oxidoreductase (1-hydroxylating, decarboxylating) (SALCACD), EC 1.14.13.1
   H+ + NADH + O2 + Salicylic acid, o-Hydroxybenzoic acid -> Catechol + CO2 + H2O + NAD+  (cytoplasm)
   Genes: HK58_RS00825

Toluene degradation
1. (3S)-3-Hydroxyacyl-CoA:NAD+ oxidoreductase (3HACOAOR)
   (Hydroxymethylphenyl)succinyl-CoA + NAD+ <-> Benzoylsuccinyl-CoA + H+ + NADH  (cytoplasm)
   Genes: HK58_RS20465 or HK58_RS13720 or HK58_RS18260 or WP_071526697.1
2. 4-Carboxymethyl-4-methylbut-2-en-1,4-olide methylmutase (CMMBMM)
   4-Methylmuconolactone <-> 3-Methylmuconolactone  (cytoplasm)
   Genes: WP_004151322.1

Carbon fixation pathways in prokaryotes
1. 3-Hydroxypropionyl-CoA hydro-lyase (3HPCOAHL)
   3-hydroxypropanoyl-CoA(4-) <-> H2O + acryloyl-CoA(4-)  (cytoplasm)
   Genes: HK58_RS13720 or HK58_RS20465 or WP_002911425.1 or HK58_RS19050

alpha-Linolenic acid metabolism
1. 8-[(1R,2R)-3-oxo-2-{(Z)-pent-2-enyl}cyclopentyl]octanoate:NADP+ 4-oxidoreductase (3OPCPOOR)
   8-[(1R,2R)-3-Oxo-2-{(Z)-pent-2-enyl}cyclopentyl]octanoate + NADP+ <-> 9(S),13(S)-12-Oxo-PDA + H+ + NADPH  (cytoplasm)
   Genes: WP_002902287.1

Tropane, piperidine and pyridine alkaloid biosynthesis
1. 2-Aminoadipate 6-semialdehyde (AADSACYCL), EC 1.2.1.31, 1.4.1.18
   L-allysine -> H2O + H+ + 1-piperideine-6-carboxylate  (cytoplasm)
   Genes: HK58_RS07440

Glycine, serine and threonine metabolism
1. 2-Aminobut-2-enoate aminohydrolase (spontaneous) (ABAH)
   2-Aminobut-2-enoate + H2O <-> 2-Oxobutanoate + Ammonium  (cytoplasm)
   Genes: HK58_RS18780

Phosphonate and phosphinate metabolism
1. 2 aminoethylphosphonate pyruvate transaminase (AEPPT), EC 2.6.1.37
   (2-Aminoethyl)phosphonate + Pyruvate -> L-alanine + Phosphonoacetaldehyde  (cytoplasm)
   Genes: HK58_RS20740

Ether lipid metabolism
1. Acyl-CoA:1-O-alk-1-enyl-glycero-3-phosphocholine 2-O-acyltransferase (AGPCAT)
   Acyl coenzyme A + 1-Alkenylglycerophosphocholine <-> Choline plasmalogen + CoA + H+  (cytoplasm)
   Genes: WP_002922462.1

Stilbene, coumarine and lignin synthesis
1. Beta-D-Glucosyl-2-Coumarinate Glucohydrolase (BDG2HCGHD), EC 3.2.1.21
   cis-beta-D-Glucosyl-2-hydroxycinnamate + H2O -> cis-2-coumarate + D-glucose + H+  (cytoplasm)
   Genes: HK58_RS05090

Atrazine degradation
1. biuret amidohydrolase (BUAMDH)
   Biuret + H2O <-> Allophanate + Ammonium  (cytoplasm)
   Genes: WP_002919144.1 or HK58_RS01400
2. Biuret amidohydrolase (BURTADH)
   Biuret + H2O + H+ <-> CO2 + Ammonium + Urea  (cytoplasm)
   Genes: HK58_RS01400 or WP_002919144.1

Transport, extracellular
1. Benzamide diffusion extracellular to periplasm (BZAMtex)
   Benzamide [extracellular] <-> Benzamide [periplasm]

C5-branched dibasic acid metabolism
1. (3S)-citryl-CoA oxaloacetate-lyase (acetyl-CoA-forming) (CCOAOAAL)
   (3S)-Citryl-CoA <-> Acetyl-CoA + H+ + Oxaloacetate  (cytoplasm)
   Genes: HK58_RS06035 or WP_002900669.1

Oxidative phosphorylation
1. Cytochrome c peroxidase (CCP), EC 1.11.1.5
   2 Ferrocytochrome C + Hydrogen peroxide + 2 H+ -> 2 Ferricytochrome c + 2 H2O  (cytoplasm)
   Genes: WP_002904972.1
2. Inorganic Diphosphatase (PPA), EC 3.6.1.1
   H2O + Diphosphate -> H+ + 2 phosphate  (cytoplasm)
   Genes: HK58_RS09820 or WP_002886766.1 or HK58_RS16195 or WP_002916848.1

Cyanoamino acid metabolism
1. Cyanoglycoside glucohydrolase (CGGH)
   Cyanoglucoside + H2O <-> Cyanohydrin + D-glucose  (cytoplasm)
   Genes: HK58_RS05090
2. (Z)-phenylacetaldehyde-oxime hydro-lyase (PACALDOHL)
   (Z)-Phenylacetaldehyde oxime <-> Benzyl cyanide + H2O  (cytoplasm)
   Genes: WP_002910887.1 or HK58_RS19350 or WP_002884943.1 or HK58_RS11600

Biosynthesis of siderophore group nonribosomal peptides
1. isochorismatase (ICHORT), EC 3.3.2.1
   H2O + Isochorismate -> 2,3-Dihydro-2,3-dihydroxybenzoate + Pyruvate  (cytoplasm)
   Genes: HK58_RS08040 or WP_002890202.1 or HK58_RS25710 or WP_002893884.1
2. 2,3-dihydro-2,3-dihydroxybenzoate dehydrogenase (DHBD), EC 1.3.1.28
   2,3-Dihydro-2,3-dihydroxybenzoate + NAD+ <-> 2,3-Dihydroxybenzoate + H+ + NADH  (cytoplasm)
   Genes: HK58_RS08045

Nicotine degradation
1. 2,6-dihydroxypseudooxynicotine hydrolase (DHPONHL)
   2,6-Dihydroxypseudooxynicotine + H2O <-> 2,6-Dihydroxypyridine + 4-Methylaminobutyrate + H+  (cytoplasm)
   Genes: HK58_RS15800
2. 2,3-Dimethylmalate pyruvate-lyase (DMMPL)
   2,3-Dimethylmalate <-> Propionate + Pyruvate  (cytoplasm)
   Genes: WP_002913098.1

Diterpenoid biosynthesis
1. (Gibberellin-9),2-oxoglutarate:oxygen oxidoreductase (3beta-hydroxylating) (G92OGLUOR)
   2-Oxoglutarate + Gibberellin A9 + O2 <-> CO2 + Gibberellin A4 + Succinate  (cytoplasm)
   Genes: WP_002890197.1
2. (Gibberellin-20),2-oxoglutarate:oxygen oxidoreductase (3beta-hydroxylating) (GOGOR)
   2-Oxoglutarate + Gibberellin 20 + O2 -> CO2 + Gibberellin 1 + Succinate  (cytoplasm)
   Genes: WP_002890197.1

Heparan sulfate degradation
1. B-galactosidase (Lactulose) (GALASE_LACTL)
   H2O + Lactulose -> D-Fructose + D-Galactose  (cytoplasm)
   Genes: 1284813.3.123_16.peg or 1284813.3.3010_12.peg or 1284813.3.4921_12.peg

tRNA Charging
1. glutamyl-tRNA reductase (GLUTRR), EC 1.2.1.70
   L-Glutamyl-tRNA(Glu) + H+ + NADPH -> L-Glutamate 1-semialdehyde + NADP+ + tRNA (Glu)  (cytoplasm)
   Genes: WP_002910404.1 or HK58_RS17400
2. Glutamyl-tRNA synthetase (GLUTRS), EC 6.1.1.17
   ATP + L-glutamate + tRNA (Glu) -> AMP + L-Glutamyl-tRNA(Glu) + Diphosphate  (cytoplasm)
   Genes: HK58_RS20610

Inorganic ion metabolism
1. Hg:NADP+ oxidoreductase (HGOR)
   Mercury + NADP+ <-> H+ + Hg2+ + NADPH  (cytoplasm)
   Genes: HK58_RS15925

Xylene degradation
1. 2-Hydroxy-6-oxo-7-methylocta-2,4-dienoate acylhydrolase (HMODAH)
   2-Hydroxy-6-oxo-7-methylocta-2,4-dienoate + H2O <-> H+ + Isobutyrate, 2-Methylpropanoate + 2-Oxopent-4-enoate  (cytoplasm)
   Genes: HK58_RS15800
2. 2-hydroxymuconic semi-aldehyde (m-xylene) (HMSALD)
   Acetate + H+ + 2-Oxopent-4-enoate <-> 2-Hydroxy-6-oxo-hept-2,4-dienoate + H2O  (cytoplasm)
   Genes: HK58_RS15800

Glycosphingolipid metabolism
1. Beta-Galactosidase (HMR_0819), EC 3.2.1.23
   gibberellin A1(1-) + H2O -> GA2 + D-Galactose  (cytoplasm)
   Genes: HK58_RS02495 or HK58_RS26285 or HK58_RS11980 or WP_002892001.1

Arachidonic acid metabolism
1. Glutathione Peroxidase (HMR_0960), EC 1.11.1.9
   5(S)-HPETE(1-) + 2 Reduced glutathione -> 5(S)-HETE + Oxidized glutathione + H2O  (cytoplasm)
   Genes: HK58_RS21500 or WP_002909084.1 or WP_002901230.1

Histone phosphorylation
1. [Protein]-L-serine epimerase (LSERE)
   Protein serine <-> [Protein]-D-serine  (cytoplasm)
   Genes: HK58_RS10525 or WP_002883026.1
2. ATP:protein-L-histidine N(pi)-phosphotransferase (PHPT)
   ATP + Protein histidine -> ADP + H+ + Protein N-pros-phosphohistidine  (cytoplasm)
   Genes: WP_002913195.1 or HK58_RS19435 or HK58_RS20280

Limonene and pinene degradation
1. cis-2-Methyl-5-isopropylhexa-2,5-dienal dehydrogenase (MIPHDDH)
   cis-2-Methyl-5-isopropylhexa-2,5-dienal + H2O + NAD+ <-> cis-2-Methyl-5-isopropylhexa-2,5-dienoic acid + 2 H+ + NADH  (cytoplasm)
   Genes: HK58_RS15310 or WP_002920570.1 or HK58_RS10120 or WP_002913227.1 or WP_004884666.1
2. trans-2-Methyl-5-isopropylhexa-2,5-dienal dehydrogenase (TMIPHDH)
   H2O + NAD+ + trans-2-Methyl-5-isopropylhexa-2,5-dienal <-> 2 H+ + NADH + trans-2-Methyl-5-isopropylhexa-2,5-dienoic acid  (cytoplasm)
   Genes: WP_002920570.1 or WP_002913227.1 or HK58_RS10120 or WP_004884666.1 or HK58_RS15310

Primary amine metabolism
1. N-Methyl-2-oxoglutaramate methylamidohydrolase (MOGMAH)
   H2O + N-Methyl-2-oxoglutaramate <-> 2-Oxoglutarate + methylammonium  (cytoplasm)
   Genes: WP_004151874.1

D-Arginine and D-ornithine metabolism
1. Ornithine racemase (ORNR)
   Ornithine <-> D-ornithinium(1+)  (cytoplasm)
   Genes: HK58_RS13720 or HK58_RS20465

Oxalate metabolism
1. Oxalate:CoA ligase (AMP-forming) (OXACOAL), EC 6.2.1.8
   ATP + CoA + H+ + oxalate(2-) <-> AMP + oxalyl-CoA + Diphosphate  (cytoplasm)
   Genes: HK58_RS15830

Aminophosphonate metabolism
1. phosphonoacetaldehyde hydrolase (PACTH), EC 3.11.1.1
   H2O + Phosphonoacetaldehyde -> Acetaldehyde + phosphate  (cytoplasm)
   Genes: HK58_RS20745 or WP_002923203.1

CoA catabolism
1. (R)-Pantetheine Amidohydrolase (PNTEH), EC 3.5.1.92
   H2O + pantetheine -> cysteaminium + (R)-Pantothenate  (cytoplasm)
   Genes: HK58_RS25090 or WP_002903056.1 or WP_002901538.1 or HK58_RS04590
2. ATP:Pantothenate 4-Phosphotransferase (r0679), EC 2.7.1.33
   N-[(R)-pantothenoyl]-L-cysteinate + ATP <-> N-((R)-4-Phosphopantothenoyl)-L-cysteine + ADP + H+  (cytoplasm)
   Genes: HK58_RS00015

Lipoate metabolism
1. RE1944 (RE1944C), EC 2.3.1.65
   ATP + Lipoate <-> lipoyl-AMP(1-) + Diphosphate  (cytoplasm)
   Genes: HK58_RS03980 or HK58_RS19895 or HK58_RS03985

Phosphatidylinositol phosphate metabolism
1. RE3270C
   H2O + 1-phosphatidyl-1D-myo-inositol 3-phosphate(3-) <-> 1-phosphatidyl-1D-myo-inositol(1-) + phosphate  (cytoplasm)
   Genes: WP_004140335.1

Carbon fixation in photosynthetic organisms
1. Sedoheptulose 1,7-bisphosphate 1-phosphohydrolase (S17BPH)
   H2O + Sedoheptulose 1,7-bisphosphate -> phosphate + Sedoheptulose 7-phosphate  (cytoplasm)
   Genes: HK58_RS06940

Isoquinoline alkaloid biosynthesis
1. S-Adenosyl-L-methionine:unsaturated-phospholipid methyltransferase (SALMMT)
   S-Adenosyl-L-methionine + Phospholipid olefinic fatty acid <-> S-Adenosyl-L-homocysteine + H+ + Phospholipid methylene fatty acid  (cytoplasm)
   Genes: HK58_RS13665

Bile acid synthesis
1. Alcohol Dehydrogenase Bile Acid Biosynthesis (r0739)
   NAD+ + 5beta-cholestane-3alpha,7alpha,26-triol <-> H+ + NADH + 3alpha,7alpha-dihydroxy-5beta-cholestan-26-al  (cytoplasm)
   Genes: HK58_RS23730 or WP_002901258.1 or WP_002901714.1 or WP_002886990.1 or HK58_RS21340 or WP_004151585.1 or HK58_RS0127460 or WP_002904422.1 or HK58_RS02360 or HK58_RS16205 or HK58_RS08165 or WP_004151427.1 or WP_004151164.1 or HK58_RS05270